# Ubiquinone and other terpenoid-quinone biosynthesis - Mannheimia pernigra ZY170218
KEGG pathway mann00130
Organism: Mannheimia pernigra ZY170218 (Prokaryotes > Bacteria > other Gammaproteobacteria > Mannheimia)
Derived from the reference map by orthology, which does not show that the pathway is active here.
Only part of this genome's gene assignments is listed here.
Class: Metabolism > Metabolism of cofactors and vitamins

## Menaquinone biosynthesis, chorismate (+ polyprenyl-PP) => menaquinol (module M00116, complete in this genome)
1. Chorismate <=> Isochorismate (R01717, EC 5.4.4.2). Catalysed by menaquinone-specific isochorismate synthase: GM695_10205.
2. Isochorismate => 2-Succinyl-5-enolpyruvyl-6-hydroxy-3-cyclohexene-1-carboxylate. Isochorismate + 2-Oxoglutarate <=> 2-Succinyl-5-enolpyruvyl-6-hydroxy-3-cyclohexene-1-carboxylate + CO2 (R08165, EC 2.2.1.9). Catalysed by 2-succinyl-5-enolpyruvyl-6-hydroxy-3-cyclohexene-1-carboxylate synthase: GM695_01510.
3. 2-Succinyl-5-enolpyruvyl-6-hydroxy-3-cyclohexene-1-carboxylate => (1R,6R)-6-Hydroxy-2-succinylcyclohexa-2,4-diene-1-carboxylate. 2-Succinyl-5-enolpyruvyl-6-hydroxy-3-cyclohexene-1-carboxylate <=> (1R,6R)-6-Hydroxy-2-succinylcyclohexa-2,4-diene-1-carboxylate + Pyruvate (R08166, EC 4.2.99.20). Catalysed by 2-succinyl-6-hydroxy-2,4-cyclohexadiene-1-carboxylate synthase: menH (GM695_01520).
4. (1R,6R)-6-Hydroxy-2-succinylcyclohexa-2,4-diene-1-carboxylate => 2-Succinylbenzoate. 2-Succinylbenzoate + H2O <=> (1R,6R)-6-Hydroxy-2-succinylcyclohexa-2,4-diene-1-carboxylate (R04031, EC 4.2.1.113). Catalysed by o-succinylbenzoate synthase: menC (GM695_09435).
5. 2-Succinylbenzoate => 2-Succinylbenzoyl-CoA. ATP + 2-Succinylbenzoate + CoA <=> AMP + Diphosphate + 2-Succinylbenzoyl-CoA (R04030, EC 6.2.1.26). Catalysed by o-succinylbenzoate---CoA ligase: menE (GM695_07310).
6. 2-Succinylbenzoyl-CoA <=> 1,4-Dihydroxy-2-naphthoyl-CoA. 2-Succinylbenzoyl-CoA <=> 1,4-Dihydroxy-2-naphthoyl-CoA + H2O (R07263, EC 4.1.3.36). Catalysed by naphthoate synthase: menB (GM695_03225).
7. 1,4-Dihydroxy-2-naphthoyl-CoA => 1,4-Dihydroxy-2-naphthoate. 1,4-Dihydroxy-2-naphthoyl-CoA + H2O <=> 1,4-Dihydroxy-2-naphthoate + CoA (R07262, EC 3.1.2.28). Catalysed by 1,4-dihydroxy-2-naphthoyl-CoA hydrolase: GM695_01310.
8. 1,4-Dihydroxy-2-naphthoate + all-trans-Polyprenyl diphosphate => Demethylmenaquinol. all-trans-Polyprenyl diphosphate + 1,4-Dihydroxy-2-naphthoate <=> Demethylmenaquinol + Diphosphate + CO2 (R10757, EC 2.5.1.74). Catalysed by 1,4-dihydroxy-2-naphthoate polyprenyltransferase: GM695_00480.
9. Demethylmenaquinol => Menaquinol. Demethylmenaquinol + S-Adenosyl-L-methionine <=> Menaquinol + S-Adenosyl-L-homocysteine (R09736, EC 2.1.1.163). Catalysed by demethylmenaquinone methyltransferase / 2-methoxy-6-polyprenyl-1,4-benzoquinol methylase: ubiE (GM695_00675).

## Ubiquinone biosynthesis, prokaryotes, chorismate (+ polyprenyl-PP) => ubiquinol (module M00117, complete in this genome)
1. Chorismate <=> 4-Hydroxybenzoate. 4-Hydroxybenzoate + Pyruvate <=> Chorismate (R01302, EC 4.1.3.40). Catalysed by chorismate lyase: GM695_02130.
2. 4-Hydroxybenzoate + all-trans-Polyprenyl diphosphate => 4-Hydroxy-3-polyprenylbenzoate. all-trans-Polyprenyl diphosphate + 4-Hydroxybenzoate <=> 4-Hydroxy-3-polyprenylbenzoate + Diphosphate (R05000, EC 2.5.1.39). Catalysed by 4-hydroxybenzoate polyprenyltransferase: GM695_07955.
3. 4-Hydroxy-3-polyprenylbenzoate => 2-Polyprenylphenol. 2-Polyprenylphenol + CO2 <=> 4-Hydroxy-3-polyprenylbenzoate (R04985, EC 4.1.1.98). Catalysed by 4-hydroxy-3-polyprenylbenzoate decarboxylase: ubiD (GM695_03930); flavin prenyltransferase: GM695_07145.
4. 2-Polyprenylphenol => 2-Polyprenyl-6-hydroxyphenol. 2-Polyprenylphenol + NADPH + H+ + Oxygen <=> 2-Polyprenyl-6-hydroxyphenol + NADP+ + H2O (R08768, EC 1.14.13.240). Catalysed by 2-polyprenylphenol 6-hydroxylase: GM695_05275.
5. 2-Polyprenyl-6-hydroxyphenol => 2-Polyprenyl-6-methoxyphenol. 2-Polyprenyl-6-hydroxyphenol + S-Adenosyl-L-methionine <=> 2-Polyprenyl-6-methoxyphenol + S-Adenosyl-L-homocysteine (R08769, EC 2.1.1.222). Catalysed by 2-polyprenyl-6-hydroxyphenyl methylase / 3-demethylubiquinone-9 3-methyltransferase: ubiG (GM695_05370).
6. 2-Polyprenyl-6-methoxyphenol => 2-Methoxy-6-all-trans-polyprenyl-1,4-benzoquinol. 2-Polyprenyl-6-methoxyphenol + Oxygen <=> 2-Methoxy-6-all-trans-polyprenyl-1,4-benzoquinol + H2O (R12658, EC 1.14.13.-). Catalysed by 2-octaprenyl-6-methoxyphenol hydroxylase: ubiH (GM695_09145).
7. 2-Methoxy-6-all-trans-polyprenyl-1,4-benzoquinol => 5-Methoxy-2-methyl-3-(all-trans-polyprenyl)benzene-1,4-diol. S-Adenosyl-L-methionine + 2-Methoxy-6-all-trans-polyprenyl-1,4-benzoquinol <=> S-Adenosyl-L-homocysteine + 5-Methoxy-2-methyl-3-(all-trans-polyprenyl)benzene-1,4-diol (R09737, EC 2.1.1.201). Catalysed by demethylmenaquinone methyltransferase / 2-methoxy-6-polyprenyl-1,4-benzoquinol methylase: ubiE.
8. 5-Methoxy-2-methyl-3-(all-trans-polyprenyl)benzene-1,4-diol => 3-Demethylubiquinol. 5-Methoxy-2-methyl-3-(all-trans-polyprenyl)benzene-1,4-diol + Reduced acceptor + Oxygen <=> 3-Demethylubiquinol + Acceptor + H2O (R12067, EC 1.14.99.60). Catalysed by 3-demethoxyubiquinol 3-hydroxylase: GM695_01535.
9. 3-Demethylubiquinol => Ubiquinol. S-Adenosyl-L-methionine + 3-Demethylubiquinol <=> S-Adenosyl-L-homocysteine + Ubiquinol (R12657, EC 2.1.1.64). Catalysed by 2-polyprenyl-6-hydroxyphenyl methylase / 3-demethylubiquinone-9 3-methyltransferase: ubiG.

## Further reactions
  Phylloquinone => Phylloquinol. Phylloquinone + NADH + H+ <=> Phylloquinol + NAD+ (R03816, EC 1.6.5.2). Catalysed by NAD(P)H dehydrogenase (quinone): GM695_00890.
  Links 2-Polyprenyl-3-methyl-6-methoxy-1,4-benzoquinone and 2-Polyprenyl-3-methyl-5-hydroxy-6-methoxy-1,4-benzoquinone. 2-Polyprenyl-3-methyl-6-methoxy-1,4-benzoquinone + Reduced acceptor + Oxygen <=> 2-Polyprenyl-3-methyl-5-hydroxy-6-methoxy-1,4-benzoquinone + Acceptor + H2O (R08775, EC 1.14.13.-). Catalysed by 3-demethoxyubiquinol 3-hydroxylase: GM695_01535.
  Menaquinone => Menaquinol. Menaquinone + H+ + NADH <=> Menaquinol + NAD+ (R02964, EC 1.6.5.2). Catalysed by NAD(P)H dehydrogenase (quinone): GM695_00890.
  2-Polyprenyl-6-methoxyphenol + Oxygen <=> 2-Polyprenyl-6-methoxy-1,4-benzoquinone + H2O (R08773, EC 1.14.13.-). Catalysed by 2-octaprenyl-6-methoxyphenol hydroxylase: ubiH.
  2-Polyprenyl-6-methoxy-1,4-benzoquinone + S-Adenosyl-L-methionine <=> 2-Polyprenyl-3-methyl-6-methoxy-1,4-benzoquinone + S-Adenosyl-L-homocysteine (R08774). Catalysed by demethylmenaquinone methyltransferase / 2-methoxy-6-polyprenyl-1,4-benzoquinol methylase: ubiE.

## Modules complete in this genome
  Menaquinone biosynthesis, chorismate (+ polyprenyl-PP) => menaquinol (M00116)
  Ubiquinone biosynthesis, prokaryotes, chorismate (+ polyprenyl-PP) => ubiquinol (M00117)
